A KEGG organism pathway
Organism: Pseudomonas sp. CCOS 191 (Prokaryotes > Bacteria > other Gammaproteobacteria > Pseudomonas)
The steps and any description are KEGG's general ones. This genome's genes are matched to them by orthology.

## Genes
* CCOS191_3731: channel protein TolC [K12340]
* CCOS191_3218: channel protein TolC [K12340]
* CCOS191_0563: channel protein TolC [K12340]
* CCOS191_1918: hypothetical protein [K03221]
* CCOS191_1931: hypothetical protein [K04056]
* CCOS191_1930: hypothetical protein [K04057]
* CCOS191_1936: hypothetical protein [K04059]
* yscC (CCOS191_1915): Yop proteins translocation protein C [K03219]
* CCOS191_1933: hypothetical protein [K04058]
* yscJ (CCOS191_1922): Yop proteins translocation lipoprotein J [K03222]
* yscR (CCOS191_1928): Yop proteins translocation protein R [K03226]
* CCOS191_1927: putative membrane protein [K03227]
* yscT (CCOS191_1926): Yop proteins translocation protein T [K03228]
* yscU (CCOS191_1925): Yop proteins translocation protein U [K03229]
* lcrD (CCOS191_1938): Low calcium response locus protein D [K03230]
* yscN (CCOS191_1932): putative ATP synthase YscN [K03224; EC 7.4.2.8]
* CCOS191_1929: type III secretion system protein [K03225]
* CCOS191_1924: type III secretion system protein [K03223]
* CCOS191_3101: general secretion pathway protein D [K02453]
* CCOS191_2726: type II and III secretion system protein [K02453]
* CCOS191_1056: general secretion pathway protein D [K02453]
* CCOS191_2423: hypothetical protein [K02452]
* CCOS191_1055: pilus assembly protein PilZ [K02452]
* outF2 (CCOS191_3099): Type II secretion system protein F [K02455]
* CCOS191_2779: putative general secretory pathway protein [K02455]
* outF1 (CCOS191_1058): Type II secretion system protein F [K02455]
* CCOS191_2778: general secretion pathway protein G [K02456]
* CCOS191_3105: general secretion pathway protein G [K02456]
* CCOS191_2724: type II secretion system protein G [K02456]
* CCOS191_2725: type II and III secretion system protein [K02456]
* outG (CCOS191_1059): Type II secretion system protein G [K02456]
* CCOS191_2422: type II secretion system protein G [K02457]
* CCOS191_1060: putative membrane protein [K02457]
* CCOS191_3106: hypothetical protein [K02458]
* CCOS191_1061: type II secretion system protein I/J [K02458]
* CCOS191_2421: general secretion pathway protein J [K02459]
* CCOS191_1062: type II secretion system protein J [K02459]
* CCOS191_3104: type II secretion system protein K XcpX-2 [K02460]
* CCOS191_1052: general secretion pathway protein K [K02460]
* CCOS191_3103: type II secretion system protein L [K02461]
* CCOS191_1063: general secretion pathway protein L [K02461]
* CCOS191_3102: type II secretion system protein M (XcpZ-2) [K02462]
* outE (CCOS191_3100): Type II secretion system protein E [K02454; EC 7.4.2.8]
* CCOS191_2731: general secretion protein E [K02454; EC 7.4.2.8]
* CCOS191_0220: type II secretion system protein E [K02454; EC 7.4.2.8]
* epsE (CCOS191_1057): Type II secretion system protein E [K02454; EC 7.4.2.8]
* secD (CCOS191_0924): Protein translocase subunit SecD [K03072]
* secF (CCOS191_0925): Protein translocase subunit SecF [K03074]
* CCOS191_4881: hypothetical protein [K03073]
* secY (CCOS191_4848): Protein translocase subunit SecY [K03076]
* CCOS191_0923: preprotein translocase subunit YajC [K03210]
* yidC (CCOS191_5300): Membrane protein insertase YidC [K03217]
* secA (CCOS191_4385): Protein translocase subunit SecA [K03070; EC 7.4.2.8]
* ftsY (CCOS191_0354): Signal recognition particle receptor FtsY [K03110]
* secB (CCOS191_0433): Protein-export protein SecB [K03071]
* ffh (CCOS191_1078): Signal recognition particle protein [K03106; EC 3.6.5.4]
* CCOS191_1051: hypothetical protein [K03116]
* CCOS191_0472: hypothetical protein [K03116]
* CCOS191_1050: putative membrane protein [K03117]
* CCOS191_0471: hypothetical protein [K03117]
* tatC2 (CCOS191_1049): Sec-independent protein translocase protein TatC [K03118]
* tatC1 (CCOS191_0470): Sec-independent protein translocase protein TatC [K03118]
* CCOS191_3423: TPS family activation/secretion protein [K11017]
* CCOS191_1066: polypeptide-transport-associated domain-containing protein [K11017]
* CCOS191_3422: filamentous hemagglutinin [K11016]
* CCOS191_1067: hypothetical protein [K11016]
* CCOS191_5056: type VI secretion protein ImpA [K11904]
* CCOS191_3409: type VI secretion protein ImpA [K11904]
* CCOS191_2038: type VI secretion protein VgrG [K11904]
* hcp1 (CCOS191_5049): Protein hcp1 [K11903]
* hcpA (CCOS191_2039): Major exported protein [K11903]
* CCOS191_5044: type VI secretion protein [K11906]
* CCOS191_2042: hypothetical protein [K11906]
* CCOS191_5041: type VI secretion protein IcmF [K11891]
* CCOS191_2051: ImcF domain-containing protein [K11891]
* CCOS191_5042: type VI secretion protein [K11892]
* CCOS191_2040: hypothetical protein [K11892]
* clpV1 (CCOS191_5055): Protein ClpV1 [K11907]
* CCOS191_5038: serine/threonine protein kinase [K11912; EC 2.7.11.1]
* CCOS191_5045: type VI secretion protein [K11913]
* CCOS191_5039: Ser/Thr protein phosphatase [K11915; EC 3.1.3.16]

## Compounds on the reference map, across all species
ATP

Name of this pathway: Bacterial secretion system - Pseudomonas sp. CCOS 191
KEGG pathway psec03070
Class: Environmental Information Processing > Membrane transport

Gram-negative bacteria secrete a wide range of proteins whose functions include biogenesis of organelles, such as pilli and flagella, nutrient acquisition, virulence, and efflux of drugs and other toxins. Six distinct secretion systems have been shown to mediate protein export through the inner and outer membranes of Gram-negative bacteria. These pathways are highly conserved throughout the Gram-negative bacterial species. In Gram-positive bacteria, secreted proteins are commonly translocated across the single membrane by the Sec pathway or the two-arginine (Tat) pathway.
